# De Novo Triacylglycerol Biosynthesis TG(14:1(9Z)/20:3(8Z,11Z,14Z)/18:4(6Z,9Z,12Z,15Z)) (SMP0159163)

Organism: Bos taurus
Category: Metabolite Pathway / Metabolic
Propagated by homology from SMP0032582

## Description
A triglyceride (TG, triacylglycerol, TAG, or triacylglyceride) is an ester derived from glycerol and three fatty acids. Triglycerides are the main constituents of body fat in humans and other animals, as well as vegetable fat. They are also present in the blood to enable the bidirectional transference of adipose fat and blood glucose from the liver, and are a major component of human skin oils. (Wikipedia) De novo biosynthesis of triglycerides is also known as the phosphatidic acid pathway, and it is mainly associated with the liver and adipose tissue. All membrane-localized enzymes are coloured dark green in the image. First, dihydroxyacetone phosphate (or glycerone phosphate) from glycolysis is used by the cytosolic enzyme glycerol-3-phosphate dehydrogenase [NAD(+)] to synthesize sn-glycerol 3-phosphate. Second, the mitochondrial outer membrane enzyme glycerol-3-phosphate acyltransferase esterifies an acyl-group to the sn-1 position of sn-glycerol 3-phosphate to form 1-acyl-sn-glycerol 3-phosphate (lysophosphatidic acid or LPA). The next three steps are localized to the endoplasmic reticulum membrane. The enzyme 1-acyl-sn-glycerol-3-phosphate acyltransferase converts LPA into phosphatidic acid (1,2-diacyl-sn-glycerol 3-phosphate) by esterifying an acyl-group to the sn-2 position of the glycerol backbone. Next, magnesium-dependent phosphatidate phosphatase catalyzes the conversion of phosphatidic acid into diacylglycerol. Last, the enzyme diacylglycerol O-acyltransferase synthesizes triacylglycerol from diacylglycerol and a fatty acyl-CoA.

## Reactions among these elements
1. Dihydroxyacetone phosphate + NADH => Glycerol 3-phosphate + NAD; catalysed by Glycerol-3-phosphate dehydrogenase [NAD(+)], cytoplasmic (GPD1)
2. Myristoleoyl-CoA + Glycerol 3-phosphate => Coenzyme A + LysoPA(14:1(9Z)/0:0); catalysed by Glycerol-3-phosphate acyltransferase (GNPAT)
3. LysoPA(14:1(9Z)/0:0) + Dihomo-γ-Linolenoyl-CoA => Coenzyme A + PA(14:1(9Z)/20:3(8Z,11Z,14Z)); catalysed by 1-Acyl-sn-glycerol-3-phosphate acyltransferase (AGPAT1)
4. PA(14:1(9Z)/20:3(8Z,11Z,14Z)) + Water => DG(14:1(9Z)/20:3(8Z,11Z,14Z)/0:0) + Phosphate; catalysed by Phosphatidate phosphatase
5. DG(14:1(9Z)/20:3(8Z,11Z,14Z)/0:0) + Stearidonoyl-CoA => TG(14:1(9Z)/20:3(8Z,11Z,14Z)/18:4(6Z,9Z,12Z,15Z)) + Coenzyme A; catalysed by Diacylglycerol O-acyltransferase

## Proteins
Glycerol-3-phosphate dehydrogenase [NAD(+)], cytoplasmic (GPD1, Q5EA88)

## Metabolites
Coenzyme A; DG(14:1(9Z)/20:3(8Z,11Z,14Z)/0:0); Dihomo-γ-Linolenoyl-CoA; Dihydroxyacetone phosphate; Glycerol 3-phosphate; Hydrogen Ion; LysoPA(14:1(9Z)/0:0); Myristoleoyl-CoA; NAD; NADH; PA(14:1(9Z)/20:3(8Z,11Z,14Z)); Phosphate; Stearidonoyl-CoA; TG(14:1(9Z)/20:3(8Z,11Z,14Z)/18:4(6Z,9Z,12Z,15Z)); Water

## References
PMID 16305752, PMID 16276094, PMID 11860120, PMID 19393038, PMID 11827942, PMID 12077321